Murein Recycling in Escherichia coli (genome 562.30373)
Subsystem of BiGGr 562_30373, a genome-scale metabolic model of Escherichia coli (genome 562.30373). It holds 5 reactions and 5 genes.
The model file names no subsystems; reactions are grouped by the subsystem or pathway that their identifiers have in BiGG, VMH, KEGG or MetaCyc, so a group may be only a fragment of its pathway.

1. N-acetylglucosamine kinase, EC 2.7.1.59
   N-acetyl-D-glucosamine + ATP(4-) → N-acetyl-D-glucosamine 6-phosphate(2-) + ADP(3-) + hydron  (cytosol)
   Genes: APNONMDG_02463

2. L-alanyl-gamma-glutamate epimerase, EC 5.1.1.20
   L-alanyl-D-glutamate(1-) ⇌ L-alanyl-L-glutamate(1-)  (cytosol)
   Genes: APNONMDG_02272

3. L-alanyl-gamma-L-glutamate peptidase, EC 3.4.13.18
   L-alanyl-L-glutamate(1-) + H2O → L-alanine + L-glutamate(1-)  (cytosol)
   Genes: APNONMDG_03343

4. 1,6-anhydrous-N-Acetylmuramate kinase
   1,6-anhydro-N-acetyl-beta-muramate + ATP(4-) + H2O → N-acetyl-beta-muramate 6-phosphate + ADP(3-) + hydron  (cytosol)
   Genes: APNONMDG_01989

5. D-alanine-D-alanine dipeptidase, EC 3.4.13.22
   D-alanyl-D-alanine zwitterion + H2O → 2 D-alanine  (cytosol)
   Genes: APNONMDG_02110

Genes: APNONMDG_02463, APNONMDG_02272, APNONMDG_03343, APNONMDG_01989, APNONMDG_02110